Serinicoccus-marinus (paromita98/RECONSTRUCTION-OF-GENOME-SCALE-METABOLIC-MODEL): 4-chloronitrobenzene degradation
Organism: Serinicoccus marinus
6 reactions and 3 genes.

reaction | equation | compartment | EC | gene rule | PMID
rxn01894_c0: 4-Oxalocrotonate carboxy-lyase | H+ + 4-Oxalocrotonate → CO2 + Oxopent-4-enoate | cytosol | 4.1.1.77 | - | -
rxn02744_c0: 2-Aminomuconate semialdehyde:NAD+ 6-oxidoreductase | H2O + NAD + 2-Aminomuconate semialdehyde ⇌ 3 H+ + NADH + o-Aminomuconate | cytosol | 1.2.1.32 | NZ_CP043808_1_1169361_1170830 or NZ_CP043808_1_118586_117198 or NZ_CP043808_1_1243224_1244651 | -
rxn03654_c0: 2-hydroxy-5-methyl-cis,cis-muconic semialdehyde:NAD+ 6-oxidoreductase | H2O + NAD + 2-Hydroxy-5-methyl-cis,cis-muconic semialdehyde ⇌ 2 H+ + NADH + 2-Hydroxy-5-methyl-cis,cis-muconate | cytosol | 1.2.1.32 | NZ_CP043808_1_1169361_1170830 or NZ_CP043808_1_118586_117198 or NZ_CP043808_1_1243224_1244651 | -
rxn03675_c0: 2-Oxo-5-methyl-cis-muconate carboxy-lyase | H+ + 2-Oxo-5-methyl-cis-muconate → CO2 + 2-Hydroxy-cis-hex-2,4-dienoate | cytosol | 4.1.1.77 | - | -
rxn24985_c0: 4-oxalocrotonate tautomerase | 2-Hydroxymuconate → (2Z)-5-oxohex-2-enedioate | cytosol | 5.3.2.6 | - | -
rxn18926_c0: 4-oxalocrotonate carboxy-lyase | H+ + (2Z)-5-oxohex-2-enedioate → CO2 + 2-keto-4-pentenoate | cytosol | 4.1.1.77 | - | -